One subsystem of KBase model GCF_000024845.1, a genome-scale metabolic model of Rhodothermus marinus DSM 4252: 14 reactions and 8 genes.
The model file names no subsystems; reactions are grouped by the subsystem or pathway that their identifiers have in BiGG, VMH, KEGG or MetaCyc, so a group may be only a fragment of its pathway.

reaction | equation | compartment | EC | gene rule | PMID
dimethyallyl diphosphate:NADP+ oxidoreductase | NADPH + H+ + 1-Hydroxy-2-methyl-2-butenyl 4-diphosphate → H2O + NADP + DMAPP | cytosol | 1.17.1.2 | RMAR_RS03560 | -
Isopentenyl-diphosphate delta3-delta2-isomerase | Isopentenyldiphosphate ⇌ DMAPP | cytosol | 5.3.3.2 | RMAR_RS12375 | -
Dimethylallyl-diphosphate:isopentenyl-diphosphate | Isopentenyldiphosphate + DMAPP → PPi + H+ + Geranyldiphosphate | cytosol | 2.5.1.1 | RMAR_RS06150 | -
Geranyl-diphosphate:isopentenyl-diphosphate geranyltrans-transferase | Isopentenyldiphosphate + Geranyldiphosphate → PPi + H+ + Farnesyldiphosphate | cytosol | 2.5.1.10 | RMAR_RS06150 | -
trans,trans-Farnesyl-diphosphate:isopentenyl-diphosphate farnesyltranstransferase | Isopentenyldiphosphate + Farnesyldiphosphate → PPi + H+ + Geranylgeranyl diphosphate | cytosol | 2.5.1.29 | RMAR_RS06150 | -
Undecaprenyl diphosphate synthase | 8 Isopentenyldiphosphate + Farnesyldiphosphate ⇌ 8 PPi + 8 H+ + Bactoprenyl diphosphate | cytosol | 2.5.1.31 | RMAR_RS09760 | -
(2E,6E)-farnesyl-diphosphate:isopentenyl-diphosphate farnesyltranstransferase (adding 3 isopentenyl units) | 3 Isopentenyldiphosphate + Farnesyldiphosphate → 3 PPi + 3 H+ + all-trans-Hexaprenyl diphosphate | cytosol | 2.5.1.83 | - | -
1-Deoxy-D-xylulose-5-phosphate isomeroreductase | NADP + 2-C-methyl-D-erythritol4-phosphate ⇌ NADPH + H+ + 1-deoxy-D-xylulose5-phosphate | cytosol | 1.1.1.267 | RMAR_RS09770 | -
1-hydroxy-2-methyl-2-(E)-butenyl 4-diphosphate reductase (dmpp) | NADH + H+ + 1-Hydroxy-2-methyl-2-butenyl 4-diphosphate → H2O + NAD + DMAPP | cytosol | 1.17.1.2 | RMAR_RS03560 | -
isopentenyl-diphosphate:NAD+ oxidoreductase | NADH + H+ + 1-Hydroxy-2-methyl-2-butenyl 4-diphosphate → H2O + NAD + Isopentenyldiphosphate | cytosol | 1.17.1.2 | RMAR_RS03560 | -
CTP: 2-C-Methyl-D-erythritol 4-phosphate cytidylyltransferase | CTP + 2-C-methyl-D-erythritol4-phosphate ⇌ PPi + 4--cytidine5-diphospho-2-C-methyl-D-erythritol | cytosol | 2.7.7.60 | RMAR_RS05450 | -
ATP:4-(Cytidine 5'-diphospho)-2-C-methyl-D-erythritol 2-phosphotransferase | ATP + 4--cytidine5-diphospho-2-C-methyl-D-erythritol ⇌ ADP + H+ + 2-phospho-4--cytidine5-diphospho-2-C-methyl-D-erythritol | cytosol | 2.7.1.148 | RMAR_RS13125 | -
2-Phospho-4-(cytidine 5'-diphospho)-2-C-methyl-D-erythritol CMP-lyase (cyclizing) | 2-phospho-4--cytidine5-diphospho-2-C-methyl-D-erythritol ⇌ CMP + 2-C-methyl-D-erythritol2-4-cyclodiphosphate | cytosol | 4.6.1.12 | RMAR_RS05455 | -
isopentenyl-diphosphate:NAD(P)+ oxidoreductase | NADPH + H+ + 1-Hydroxy-2-methyl-2-butenyl 4-diphosphate → H2O + NADP + Isopentenyldiphosphate | cytosol | 1.17.1.2 | RMAR_RS03560 | -

Genes: RMAR_RS03560, RMAR_RS06150, RMAR_RS09770, RMAR_RS12375, RMAR_RS05455, RMAR_RS13125, RMAR_RS05450, RMAR_RS09760

Subsystem: Terpenoid backbone biosynthesis